One subsystem of Model Exported from COBRA Toolbox (duartetorreserick/Genome-scale_metabolic_reconstruction), a genome-scale metabolic model of an organism or community that the file does not name: 6 reactions.
The model file names no subsystems; reactions are grouped by the subsystem or pathway that their identifiers have in BiGG, VMH, KEGG or MetaCyc, so a group may be only a fragment of its pathway.

1. CYP79D1
   NADPH + oxygen + L-valine -> H2O + NADP+ + N-hydroxy-L-valine_c  (cytosol)

2. CYP79D1
   NADPH + oxygen + N-hydroxy-L-valine_c -> H2O + NADP+ + N-dihydroxy-L-valine_c  (cytosol)

3. CYP79D1
   H+ + N-dihydroxy-L-valine_c -> H2O + CO2 + E-2-methylpropanal-oxime  (cytosol)

4. 2-methylpropanal-oxime cis-trans isomerase
   E-2-methylpropanal-oxime -> Z-2-methylpropanal-oxime  (cytosol)

5. RXN-5081
   Z-2-methylpropanal-oxime -> H2O + isobutyronitrile  (cytosol)

6. RXN-5082
   NADPH + oxygen + isobutyronitrile -> H2O + NADP+ + 2-hydroxy-2-methylpropanenitrile  (cytosol)

Subsystem: linamarin biosynthesis